# Cardiolipin Biosynthesis CL(i-12:0/16:0/17:0/20:0) (SMP0235158)

Organism: Homo sapiens
Category: Metabolite Pathway / Metabolic

## Reactions among these elements
1. Dihydroxyacetone phosphate + NADH => Glycerol 3-phosphate + NAD; enzyme: Glycerol-3-phosphate dehydrogenase [NAD(+)], cytoplasmic (GPD1)
2. Isododecanoyl-CoA + Glycerol 3-phosphate => Coenzyme A + LysoPA(i-12:0/0:0); enzyme: Glycerol-3-phosphate acyltransferase (GPAM)

## Proteins
Glycerol-3-phosphate dehydrogenase [NAD(+)], cytoplasmic (GPD1, P21695); 1-Acyl-sn-glycerol-3-phosphate acyltransferase epsilon (AGPAT5, Q9NUQ2); Phosphatidate cytidylyltransferase 2 (CDS2, O95674); CDP-diacylglycerol--glycerol-3-phosphate 3-phosphatidyltransferase, mitochondrial (PGS1, Q32NB8); Phosphatidylglycerophosphatase and protein-tyrosine phosphatase 1 (PTPMT1, Q8WUK0); Cardiolipin synthase (CRLS1, Q9UJA2); Glycerol-3-phosphate acyltransferase

## Genes in the diagram
GPAM

## Metabolites
Coenzyme A; Cytidine monophosphate; Cytidine triphosphate; Dihydroxyacetone phosphate; Glycerol 3-phosphate; Hydrogen Ion; Isododecanoyl-CoA; LysoPA(i-12:0/0:0); NAD; NADH; PG(16:0/16:0); Phosphate; Pyrophosphate; Water

## Description
Cardiolipin (CL) is an important component of the inner mitochondrial membrane where it constitutes about 20% of the total lipid composition. It is essential for the optimal function of numerous enzymes that are involved in mitochondrial energy metabolism (Wikipedia). Cardiolipin biosynthesis occurs mainly in the mitochondria, but there also exists an alternative synthesis route for CDP-diacylglycerol that takes place in the endoplasmic reticulum. This second route may supplement this pathway. All membrane-localized enzymes are coloured dark green in the image. First, dihydroxyacetone phosphate (or glycerone phosphate) from glycolysis is used by the cytosolic enzyme glycerol-3-phosphate dehydrogenase [NAD(+)] to synthesize sn-glycerol 3-phosphate. Second, the mitochondrial outer membrane enzyme glycerol-3-phosphate acyltransferase esterifies an acyl-group to the sn-1 position of sn-glycerol 3-phosphate to form 1-acyl-sn-glycerol 3-phosphate (lysophosphatidic acid or LPA). Third, the enzyme 1-acyl-sn-glycerol-3-phosphate acyltransferase converts LPA into phosphatidic acid (PA or 1,2-diacyl-sn-glycerol 3-phosphate) by esterifying an acyl-group to the sn-2 position of the glycerol backbone. PA is then transferred to the inner mitochondrial membrane to continue cardiolipin synthesis. Fourth, magnesium-dependent phosphatidate cytidylyltransferase catalyzes the conversion of PA into CDP-diacylglycerol. Fifth, CDP-diacylglycerol--glycerol-3-phosphate 3-phosphatidyltransferase synthesizes phosphatidylglycerophosphate (PGP). Sixth, phosphatidylglycerophosphatase and protein-tyrosine phosphatase dephosphorylates PGP to form phosphatidylglycerol (PG). Last, cardiolipin synthase catalyzes the synthesis of cardiolipin by transferring a phosphatidyl group from a second CDP-diacylglycerol to PG. It requires a divalent metal cation cofactor.

## References
PMID 16678169, PMID 21173190, PMID 22409430, PMID 18238778, PMID 16460752, PMID 24549054, PMID 7772607, PMID 14702039, PMID 17974005